Inositol phosphate metabolism in Amycolatopsis mediterranei U32
Subsystem of KBase model GCF_000196835.1, a genome-scale metabolic model of Amycolatopsis mediterranei U32. It holds 7 reactions and 11 genes.
The model file names no subsystems; reactions are grouped by the subsystem or pathway that their identifiers have in BiGG, VMH, KEGG or MetaCyc, so a group may be only a fragment of its pathway.

1. 1D-myo-Inositol 1-phosphate phosphohydrolase (rxn00881_c0), EC 3.1.3.25
   H2O + Inositol 1-phosphate => Phosphate + L-Inositol  (cytosol)
   Genes: AMED_0513 and AMED_8345 and AMED_2603 and AMED_4055

2. myo-Inositol-1-phosphate synthase (rxn00609_c0)
   Inositol 1-phosphate <=> D-glucose-6-phosphate  (cytosol)
   Genes: AMED_9284

3. 2-Deoxy-5-keto-D-gluconic acid 6-phosphate Dihydroxyacetone phosphate-lyase (rxn01176_c0), EC 4.1.2.29
   DKHP <=> Glycerone-phosphate + 3-Oxopropanoate  (cytosol)
   Genes: AMED_1883 and AMED_3045

4. 1D-myo-Inositol 4-phosphate phosphohydrolase (rxn00882_c0), EC 3.1.3.25
   H2O + Inositol 4-phosphate => Phosphate + L-Inositol  (cytosol)
   Genes: AMED_0513 and AMED_8345 and AMED_2603 and AMED_4055

5. 2,4,6/3,5-Pentahydroxycyclohexanone hydro-lyase (rxn02007_c0), EC 4.2.1.44
   2-Inosose => H2O + DKDI  (cytosol)
   Genes: AMED_7251 and AMED_1888

6. 3D-(3,5/4)-Trihydroxycyclohexane-1,2-dione acylhydrolase (decyclizing) (rxn12147_c0), EC 3.7.1.-, 3.7.1.22
   H2O + DKDI => H+ + 5-Deoxy glucuronic acid  (cytosol)
   Genes: AMED_1881

7. 5-Deoxy-glucuranate isomerase (rxn12146_c0), EC 5.3.1.-
   5-Deoxy glucuronic acid <=> DKH  (cytosol)
   Genes: AMED_1882